A KEGG organism pathway
Organism: Chlamydia trachomatis E/SW3 (Prokaryotes > Bacteria > Chlamydiota > Chlamydia)
Projected from a reference pathway through KEGG orthologs, so not all of it need apply to this organism.

Reaction sequence 1 (genes listed for only part of it):
(1) UDP-N-acetyl-alpha-D-glucosamine => UDP-3-O-(3-hydroxytetradecanoyl)-N-acetylglucosamine. (3R)-3-Hydroxytetradecanoyl-[acyl-carrier protein] + UDP-N-acetyl-alpha-D-glucosamine <=> Acyl-carrier protein + UDP-3-O-(3-hydroxytetradecanoyl)-N-acetylglucosamine (R04567, EC 2.3.1.129). Catalysed by UDP-N-acetylglucosamine acyltransferase: lpxA (ESW3_5411).
(2) UDP-3-O-(3-hydroxytetradecanoyl)-N-acetylglucosamine => UDP-3-O-(3-hydroxytetradecanoyl)-D-glucosamine. UDP-3-O-(3-hydroxytetradecanoyl)-N-acetylglucosamine + H2O <=> UDP-3-O-(3-hydroxytetradecanoyl)-D-glucosamine + Acetate (R04587, EC 3.5.1.108). Catalysed by UDP-3-O-[3-hydroxymyristoyl] N-acetylglucosamine deacetylase: lpxC (ESW3_5431).
(3) UDP-3-O-(3-hydroxytetradecanoyl)-D-glucosamine => UDP-2,3-bis(3-hydroxytetradecanoyl)glucosamine. UDP-3-O-(3-hydroxytetradecanoyl)-D-glucosamine + (3R)-3-Hydroxytetradecanoyl-[acyl-carrier protein] <=> UDP-2,3-bis(3-hydroxytetradecanoyl)glucosamine + Acyl-carrier protein (R04550, EC 2.3.1.191). Catalysed by UDP-3-O-[3-hydroxymyristoyl] glucosamine N-acyltransferase: lpxD (ESW3_2451).
(4) UDP-2,3-bis(3-hydroxytetradecanoyl)glucosamine => Lipid X. Reaction R04549. No gene is listed for this step.
(5) UDP-2,3-bis(3-hydroxytetradecanoyl)glucosamine + Lipid X => Lipid A disaccharide. UDP-2,3-bis(3-hydroxytetradecanoyl)glucosamine + Lipid X <=> UDP + Lipid A disaccharide (R04606, EC 2.4.1.182). Catalysed by lipid-A-disaccharide synthase: lpxB (ESW3_4171).
(6) Lipid A disaccharide => 2,3,2'3'-Tetrakis(3-hydroxytetradecanoyl)-D-glucosaminyl-1,6-beta-D-glucosamine 1,4'-bisphosphate. ATP + Lipid A disaccharide <=> ADP + 2,3,2'3'-Tetrakis(3-hydroxytetradecanoyl)-D-glucosaminyl-1,6-beta-D-glucosamine 1,4'-bisphosphate (R04657, EC 2.7.1.130). Catalysed by tetraacyldisaccharide 4'-kinase: ESW3_4081.
(7) 2,3,2'3'-Tetrakis(3-hydroxytetradecanoyl)-D-glucosaminyl-1,6-beta-D-glucosamine 1,4'-bisphosphate => 3-Deoxy-D-manno-octulosonyl-lipid IV(A). 2,3,2'3'-Tetrakis(3-hydroxytetradecanoyl)-D-glucosaminyl-1,6-beta-D-glucosamine 1,4'-bisphosphate + CMP-3-deoxy-D-manno-octulosonate <=> 3-Deoxy-D-manno-octulosonyl-lipid IV(A) + CMP (R04658, EC 2.4.99.12). Catalysed by 3-deoxy-D-manno-octulosonic-acid transferase: gseA (ESW3_2091).
(8) 3-Deoxy-D-manno-octulosonyl-lipid IV(A) => KDO2-lipid IVA. 3-Deoxy-D-manno-octulosonyl-lipid IV(A) + CMP-3-deoxy-D-manno-octulosonate <=> KDO2-lipid IVA + CMP (R05074, EC 2.4.99.13). Catalysed by 3-deoxy-D-manno-octulosonic-acid transferase: gseA.
(9) KDO2-lipid IVA => Lauroyl-KDO2-lipid IV(A). Dodecanoyl-[acyl-carrier protein] + KDO2-lipid IVA <=> Lauroyl-KDO2-lipid IV(A) + Acyl-carrier protein (R05146, EC 2.3.1.241). Catalysed by Kdo2-lipid IVA lauroyltransferase/acyltransferase: htrB (ESW3_0101).
(10) Lauroyl-KDO2-lipid IV(A) => KDO2-lipid A. Reaction R05075. No gene is listed for this step.

Further reactions:
  Octadecanoyl-[acyl-carrier protein] + H. pylori KDO2-lipid IVA <=> Stearoyl-KDO2-lipid IVA + Acyl-carrier protein (R12193, EC 2.3.1.-). Catalysed by Kdo2-lipid IVA lauroyltransferase/acyltransferase: htrB.
  3-Deoxy-D-manno-octulosonyl-lipid IV(A) + CMP-3-deoxy-D-manno-octulosonate <=> Di[3-deoxy-D-manno-octulosonyl]-lipid IV(A) + CMP (R06285, EC 2.4.99.13). Catalysed by 3-deoxy-D-manno-octulosonic-acid transferase: gseA.

Name of this pathway: Lipopolysaccharide biosynthesis - Chlamydia trachomatis E/SW3
KEGG pathway ces00540
Class: Metabolism > Glycan biosynthesis and metabolism
